Vitamin B6 metabolism in Granulicatella elegans ATCC 700633
Subsystem of AGORA 1.03 Granulicatella elegans ATCC 700633, a genome-scale metabolic model of Granulicatella elegans ATCC 700633. It holds 5 reactions and 5 genes.

reaction | equation | compartment | EC | gene rule | PMID
4-Hydroxy-L-threonine synthase | Water + O-Phospho-4-hydroxy-L-threonine → 4-Hydroxy-L-threonine + hydrogenphosphate | cytosol | 4.2.3, 4.2.3.1 | g.2649.peg.308 | -
Erythrose 4-phosphate dehydrogenase | D-Erythrose 4-phosphate + Water + Nicotinamide adenine dinucleotide ⇌ 4-Phospho-D-erythronate + 2 proton + Nicotinamide adenine dinucleotide - reduced | cytosol | 1.2.1.72 | 626369.3.peg.1656 | -
Pyridoxamine Kinase | ATP + Pyridoxamine → ADP + proton + Pyridoxamine 5-phosphate | cytosol | 2.7.1.35 | g.2649.peg.639 or g.2649.peg.1676 | -
Pyridoxal Kinase | ATP + Pyridoxal → ADP + proton + Pyridoxal 5-phosphate | cytosol | 2.7.1.35 | 626369.3.peg.1476 | -
Pyridoxine Kinase | ATP + Pyridoxine → ADP + proton + Pyridoxine 5-phosphate | cytosol | 2.7.1.35 | g.2649.peg.639 or g.2649.peg.1676 | -